Biotin metabolism in Staphylococcus aureus M0489
Subsystem of AGORA2 Staphylococcus aureus M0489, a genome-scale metabolic model of Staphylococcus aureus M0489, version 2.01. It holds 4 reactions and 5 genes.

reaction | equation | compartment | EC | gene rule | PMID
AOXSr: 8-amino-7-oxononanoate synthase | L-alanine + H+ + Pimeloyl-CoA ⇌ 8-Amino-7-oxononanoate + CO2 + CoA | cytosol | 2.3.1.47 | - | -
AMAOTr: adenosylmethionine-8-amino-7-oxononanoate transaminase | 8-Amino-7-oxononanoate + S-Adenosyl-L-methionine ⇌ S-Adenosyl-4-methylthio-2-oxobutanoate + 7,8-Diaminononanoate | cytosol | 2.6.1.62 | 1157034.3.2497.peg | -
BTNCLi: biotin-carboxyl-carrier-protein:carbon-dioxide ligase (ADP-forming) | Holocarboxylase (biotin covalent bound to Lys residue of apoC) + ATP + Bicarbonate → ADP + Carboxybiotin-carboxyl-carrier protein + H+ + phosphate | cytosol | - | U1A_RS16055 and U1A_RS15410 and unknown gene and U1A_RS16050 | -
BTS4: Biotin synthase | S-Adenosyl-L-methionine + Dethiobiotin + Sulfur → Biotin + 5-Deoxyadenosine + H+ + L-methionine | cytosol | 2.8.1.6 | 1157034.3.2496.peg | -